The Consensus Genome-Scale Metabolic Model of Yeast (hongzhonglu/digital_cell_course): One carbon pool by folate
Organism: Saccharomyces cerevisiae S288C
12 reactions and 10 genes.

1. 5,10-methylenetetrahydrofolate reductase (NADPH) (r_0080), EC 1.5.1.20
   5,10-methylenetetrahydrofolate + H+ + NADPH -> 5-methyltetrahydrofolate + NADP(+)  (cytoplasm)
   Genes: MET13 [YGL125W] or MET12 [YPL023C]
   Evidence: PMID 21623372
   Note: model.S(601,63) curated (PR #222)

2. methylenetetrahydrofolate dehydrogenase (NADP) (r_0732), EC 1.5.1.5, 3.5.4.9, 6.3.4.3
   5,10-methylenetetrahydrofolate + NADP(+) <-> 5,10-methenyl-THF + NADPH  (cytoplasm)
   Genes: ADE3 [YGR204W]

3. methenyltetrahydrofolate cyclohydrolase (r_0725), EC 1.5.1.5, 3.5.4.9, 6.3.4.3
   5,10-methenyl-THF + H2O <-> 10-formyl-THF + H+  (cytoplasm)
   Genes: ADE3 [YGR204W]

4. formate-tetrahydrofolate ligase (r_0446), EC 1.5.1.5, 3.5.4.9, 6.3.4.3
   ATP + formate + THF <-> 10-formyl-THF + ADP + phosphate  (cytoplasm)
   Genes: ADE3 [YGR204W]
   Evidence: PMID 10871621, 1916088, 8852837

5. 5-formethyltetrahydrofolate cyclo-ligase (r_0084), EC 6.3.3.2
   5-formyltetrahydrofolic acid + ATP -> 5,10-methenyl-THF + ADP + phosphate  (cytoplasm)
   Genes: FAU1 [YER183C]

6. formate-tetrahydrofolate ligase (r_0447), EC 1.5.1.5, 3.5.4.9, 6.3.4.3
   ATP + formate + THF <-> 10-formyl-THF + ADP + phosphate  (mitochondrion)
   Genes: MIS1 [YBR084W]
   Evidence: PMID 10871621, 1916088, 8852837

7. methenyltetrahydrifikate cyclohydrolase (r_0724), EC 1.5.1.5, 3.5.4.9, 6.3.4.3
   5,10-methenyl-THF + H2O <-> 10-formyl-THF + H+  (mitochondrion)
   Genes: MIS1 [YBR084W]

8. methylenetetrahydrofolate dehydrogenase (NAD) (r_0731), EC 1.5.1.15
   5,10-methylenetetrahydrofolate + NAD -> 5,10-methenyl-THF + NADH  (cytoplasm)
   Genes: MTD1 [YKR080W]

9. methylenetetrahydrofolate dehydrogenase (NADP) (r_0733), EC 1.5.1.5, 3.5.4.9, 6.3.4.3
   5,10-methylenetetrahydrofolate + NADP(+) <-> 5,10-methenyl-THF + NADPH  (mitochondrion)
   Genes: MIS1 [YBR084W]
   Evidence: PMID 10871621, 1916088, 8852837

10. tetrahydrofolate aminomethyltransferase (r_1030), EC 1.4.4.2, 1.8.1.4, 2.1.2.10
   5,10-methenyl-THF + H2O -> 5-formyltetrahydrofolic acid + H+  (mitochondrion)
   Genes: GCV3 [YAL044C] and GCV1 [YDR019C] and LPD1 [YFL018C] and GCV2 [YMR189W]

11. 5-formethyltetrahydrofolate cyclo-ligase (r_1623)
   5-formyltetrahydrofolic acid + ATP -> 5,10-methenyl-THF + ADP + phosphate  (mitochondrion)
   Genes: FAU1 [YER183C]

12. 5-formyltetrahydrofolate:10-formyltetrahydrofolate isomerase (r_1624)
   5-formyltetrahydrofolic acid + ATP + H2O -> 10-formyl-THF + ADP + H+ + phosphate  (cytoplasm)
   Genes: FAU1 [YER183C]

Genes: MET13, MET12, FAU1, ADE3, MIS1, MTD1, GCV3, GCV1, LPD1, GCV2